One subsystem of AGORA2 Bacteroides sp D1, a genome-scale metabolic model of Bacteroides sp D1, version 2.01: 10 reactions and 13 genes.

1. glutamate racemase, EC 5.1.1.3
   D-Glutamate <-> L-glutamate  (cytosol)
   Genes: 556258.5.2170.peg

2. L-Alanine Transaminase, EC 2.6.1.2
   2-Oxoglutarate + L-alanine <-> L-glutamate + Pyruvate  (cytosol)
   Genes: 556258.5.2323.peg

3. Glutamine Synthetase, EC 6.3.1.2
   ATP + L-glutamate + Ammonium -> ADP + L-glutamine + H+ + phosphate  (cytosol)
   Genes: 556258.5.1822_19.peg or 556258.5.3726_19.peg or 556258.5.4168_18.peg

4. glutaminase, EC 1.4.1.13, 1.4.7.1, 3.5.1.2, 3.5.1.38, 4.3.3.6, 6.3.4.2, 6.3.5.2, 6.3.5.4, 6.3.5.5
   L-glutamine + H2O -> L-glutamate + Ammonium  (cytosol)
   Genes: 556258.5.3445.peg

5. Glutamate Decarboxylase, EC 4.1.1.15
   L-glutamate + H+ -> 4-Aminobutanoate + CO2  (cytosol)
   Genes: 556258.5.peg.3444

6. glutamate dehydrogenase (NAD), EC 1.4.1.4
   L-glutamate + H2O + NAD+ -> 2-Oxoglutarate + H+ + NADH + Ammonium  (cytosol)
   Genes: 556258.5.3274_6.peg or 556258.5.3283_6_8.peg

7. glutamate dehydrogenase (NADP), EC 1.4.1.4
   L-glutamate + H2O + NADP+ <-> 2-Oxoglutarate + H+ + NADPH + Ammonium  (cytosol)
   Genes: 556258.5.3283_6_8.peg

8. L-Glutamate:NADP+ oxidoreductase (transaminating), EC 1.4.1.13
   2 L-glutamate + NADP+ <-> 2-Oxoglutarate + L-glutamine + H+ + NADPH  (cytosol)
   Genes: 556258.5.peg.3716 and 556258.5.peg.3717

9. glutamate synthase (NADH2), EC 1.4.1.13
   2-Oxoglutarate + L-glutamine + H+ + NADH -> 2 L-glutamate + NAD+  (cytosol)
   Genes: 556258.5.3716_1.peg or 556258.5.3717_2.peg

10. glutamate synthase (NADPH), EC 1.4.1.13
   2-Oxoglutarate + L-glutamine + H+ + NADPH -> 2 L-glutamate + NADP+  (cytosol)
   Genes: 556258.5.peg.3716 and 556258.5.peg.3717

Genes: 556258.5.2323.peg, 556258.5.1822_19.peg, 556258.5.3726_19.peg, 556258.5.4168_18.peg, 556258.5.peg.3444, 556258.5.3274_6.peg, 556258.5.3283_6_8.peg, 556258.5.3445.peg, 556258.5.peg.3716, 556258.5.peg.3717, 556258.5.2170.peg, 556258.5.3716_1.peg, 556258.5.3717_2.peg

Subsystem: Glutamate metabolism